Gut microbiome atlas model msp_0389: Glycolysis / Gluconeogenesis
Organism: Faecalibacterium prausnitzii 4 (metagenomic species pangenome msp_0389)
24 reactions.
The model file names no subsystems; reactions are grouped by the subsystem or pathway that their identifiers have in BiGG, VMH, KEGG or MetaCyc, so a group may be only a fragment of its pathway.

1. ATP:oxaloacetate carboxy-lyase (transphosphorylating) (rxn00247), EC 4.1.1.49
   ATP + Oxaloacetate + H+ → ADP + CO2 + Phosphoenolpyruvate  (cytosol)

2. ATP:pyruvate O2-phosphotransferase (rxn00148), EC 2.7.1.40
   ADP + Phosphoenolpyruvate → ATP + Pyruvate  (cytosol)

3. pyruvate:thiamin diphosphate acetaldehydetransferase (rxn00011), EC 1.2.4.1, 2.2.1.6, 4.1.1.1
   Pyruvate + TPP + H+ → CO2 + 2-Hydroxyethyl-ThPP  (cytosol)

4. pyruvate:ferredoxin 2-oxidoreductase (CoA-acetylating) (rxn13974), EC 1.2.7.1
   CoA + Pyruvate + 2 Oxidizedferredoxin → CO2 + Acetyl-CoA + 2 H+ + 2 Reducedferredoxin  (cytosol)

5. 2-Phospho-D-glycerate hydro-lyase (rxn00459), EC 4.2.1.11
   2-Phospho-D-glycerate ⇌ H2O + Phosphoenolpyruvate  (cytosol)

6. GTP:oxaloacetate carboxy-lyase (transphosphorylating) (rxn00305), EC 4.1.1.32
   Oxaloacetate + GTP + H+ → CO2 + GDP + Phosphoenolpyruvate  (cytosol)

7. ITP:oxaloacetate carboxy-lyase (transphosphorylating) (rxn00519), EC 4.1.1.32
   Oxaloacetate + H+ + ITP → CO2 + Phosphoenolpyruvate + IDP  (cytosol)

8. Ethanol:NADP+ oxidoreductase (rxn00536), EC 1.1.1.2, 1.1.1.71
   NADP + Ethanol ⇌ NADPH + H+ + Acetaldehyde  (cytosol)

9. Acetaldehyde:NAD+ oxidoreductase (rxn00506), EC 1.2.1.3, 1.2.1.5
   H2O + NAD + Acetaldehyde → NADH + Acetate + 2 H+  (cytosol)

10. Ethanol:NAD+ oxidoreductase (rxn00543), EC 1.1.1.1, 1.1.1.71
   NAD + Ethanol ⇌ NADH + H+ + Acetaldehyde  (cytosol)

11. alpha-D-Glucose 1-phosphate 1,6-phosphomutase (rxn00704), EC 5.4.2.2, 5.4.2.5
   Glucose-1-phosphate ⇌ D-glucose-6-phosphate  (cytosol)

12. alpha-D-Glucose 6-phosphate ketol-isomerase (rxn01977), EC 5.1.3.15, 5.3.1.9
   D-glucose-6-phosphate ⇌ beta-D-Glucose 6-phosphate  (cytosol)

13. beta-D-Glucose 6-phosphate ketol-isomerase (rxn02380), EC 5.3.1.9
   beta-D-Glucose 6-phosphate ⇌ D-fructose-6-phosphate  (cytosol)

14. D-Glyceraldehyde-3-phosphate ketol-isomerase (rxn00747), EC 5.3.1.1
   Glyceraldehyde3-phosphate ⇌ Glycerone-phosphate  (cytosol)

15. D-Glyceraldehyde-3-phosphate:NAD+ oxidoreductase(phosphorylating) (rxn00781), EC 1.2.1.12, 1.2.1.13, 1.2.1.59
   NAD + Phosphate + Glyceraldehyde3-phosphate ⇌ NADH + 1,3-Bisphospho-D-glycerate  (cytosol)

16. ATP:3-phospho-D-glycerate 1-phosphotransferase (rxn01100), EC 2.7.2.3
   ADP + 1,3-Bisphospho-D-glycerate → ATP + H+ + 3-Phosphoglycerate  (cytosol)

17. 2-Phospho-D-glycerate 2,3-phosphomutase (rxn01106), EC 5.4.2.1, 5.4.2.4
   2-Phospho-D-glycerate ⇌ 3-Phosphoglycerate  (cytosol)

18. alpha-D-Glucose 1-epimerase (rxn01171), EC 5.1.3.3
   D-Glucose ⇌ beta-D-Glucose  (cytosol)

19. ATP:D-glucose 6-phosphotransferase (rxn01169), EC 2.7.1.1, 2.7.1.2
   ATP + beta-D-Glucose → ADP + beta-D-Glucose 6-phosphate  (cytosol)

20. Protein-N(pai)-phosphohistidine:sugar N(pai)-phosphotransferase (rxn06231), EC 2.7.1.69
   D-Glucose + H+ + Protein N-pros-phosphohistidine → D-glucose-6-phosphate + Protein histidine  (cytosol)

21. Protein-N(pai)-phosphohistidine:sugar N(pai)-phosphotransferase (rxn06678), EC 2.7.1.69
   H+ + Salicin + Protein N-pros-phosphohistidine → Salicin-6P + Protein histidine  (cytosol)

22. Salicin 6-phosphate glucohydrolase (rxn03482), EC 3.2.1.86
   H2O + Salicin-6P → beta-D-Glucose 6-phosphate + Saligenin  (cytosol)

23. Protein-N(pai)-phosphohistidine:sugar N(pai)-phosphotransferase (rxn06860), EC 2.7.1.69
   H+ + Ursin + Protein N-pros-phosphohistidine → Arbutin-6P + Protein histidine  (cytosol)

24. Arbutin 6-phosphate glucohydrolase (rxn03481), EC 3.2.1.86
   H2O + Arbutin-6P → Quinol + beta-D-Glucose 6-phosphate  (cytosol)